reduced_model_S4 (LewisLabUCSD/iCHO3K): C5-BRANCHED DIBASIC ACID METABOLISM
Organism: an organism or community that the file does not name
4 reactions and 3 genes.

reaction | equation | compartment | EC | gene rule | PMID
ITCOAL1m: Itaconate--CoA ligase (GDP-forming), mitochondrial | CoA + gtp c10h12n5o14p3 + itaconate c5h4o4 <-> phosphate + gdp c10h12n5o11p2 + itaconyl coa c26h35n7o19p3s | mitochondrion | 6.2.1.4 | Suclg1 and Suclg2 | -
ITCOALm: Itaconate--CoA ligase (ADP-forming), mitochondrial | CoA + atp c10h12n5o13p3 + itaconate c5h4o4 <-> adp c10h12n5o10p2 + phosphate + itaconyl coa c26h35n7o19p3s | mitochondrion | 6.2.1.5 | Suclg1 and Sucla2 | -
MECOALm: mesaconate--CoA ligase (ADP-forming), mitochondrial | CoA + atp c10h12n5o13p3 + mesaconate;(e)-2-methyl-2-butenedioic acid <-> adp c10h12n5o10p2 + phosphate + mesaconyl-coa | mitochondrion | - | Suclg1 and Sucla2 | -
MECOAS1m: mesaconate--CoA ligase (GDP-forming) | CoA + gtp c10h12n5o14p3 + mesaconate;(e)-2-methyl-2-butenedioic acid <-> phosphate + gdp c10h12n5o11p2 + mesaconyl-coa | mitochondrion | - | Suclg1 and Suclg2 | -